De Novo Triacylglycerol Biosynthesis TG(20:0/15:0/a-21:0) (SMP0101828, PW102868)

Organism: Mus musculus
Category: Metabolite Pathway / Metabolic
Propagated by homology from SMP0033677

Summary
A triglyceride (TG, triacylglycerol, TAG, or triacylglyceride) is an ester derived from glycerol and three fatty acids. Triglycerides are the main constituents of body fat in humans and other animals, as well as vegetable fat. They are also present in the blood to enable the bidirectional transference of adipose fat and blood glucose from the liver, and are a major component of human skin oils (Wikipedia). De novo biosynthesis of triglycerides is also known as the phosphatidic acid pathway, and it is mainly associated with the liver and adipose tissue. All membrane-localized enzymes are coloured dark green in the image. First, dihydroxyacetone phosphate (or glycerone phosphate) from glycolysis is used by the cytosolic enzyme glycerol-3-phosphate dehydrogenase [NAD(+)] to synthesize sn-glycerol 3-phosphate. Second, the mitochondrial outer membrane enzyme glycerol-3-phosphate acyltransferase esterifies an acyl-group to the sn-1 position of sn-glycerol 3-phosphate to form 1-acyl-sn-glycerol 3-phosphate (lysophosphatidic acid or LPA). The next three steps are localized to the endoplasmic reticulum membrane. The enzyme 1-acyl-sn-glycerol-3-phosphate acyltransferase converts LPA into phosphatidic acid (1,2-diacyl-sn-glycerol 3-phosphate) by esterifying an acyl-group to the sn-2 position of the glycerol backbone. Next, magnesium-dependent phosphatidate phosphatase catalyzes the conversion of phosphatidic acid into diacylglycerol. Last, the enzyme diacylglycerol O-acyltransferase synthesizes triacylglycerol from diacylglycerol and a fatty acyl-CoA.

Steps
1. NADH + Dihydroxyacetone phosphate + Hydrogen Ion => NAD + Glycerol 3-phosphate; enzyme: Glycerol-3-phosphate dehydrogenase [NAD(+)], cytoplasmic (Gpd1)
2. Eicosanoyl-CoA + Glycerol 3-phosphate => Coenzyme A + LPA(20:0/0:0); enzyme: Glycerol-3-phosphate acyltransferase 1, mitochondrial (Gpam)
3. Transport: LPA(20:0/0:0) [Mitochondrial Outer Membrane] => LPA(20:0/0:0) [Endoplasmic Reticulum Membrane]
4. LPA(20:0/0:0) + Pentadecanoyl-CoA => Coenzyme A + PA(20:0/15:0); enzyme: 1-acyl-sn-glycerol-3-phosphate acyltransferase beta (Agpat2)
5. Water + PA(20:0/15:0) => DG(20:0/15:0/0:0) + Phosphate; enzyme: Phosphatidate phosphatase LPIN1 (Lpin1)
6. Anteisoheneicosanoyl-CoA + DG(20:0/15:0/0:0) => Coenzyme A + TG(20:0/15:0/a-21:0); enzyme: Diacylglycerol O-acyltransferase 1 (Dgat1)

Linked pathways
Glycolysis via Dihydroxyacetone phosphate

Proteins
Diacylglycerol O-acyltransferase 1 (Dgat1, Q9Z2A7); Glycerol-3-phosphate acyltransferase 1, mitochondrial (Gpam, Q61586); Phosphatidate phosphatase LPIN1 (Lpin1, Q91ZP3); 1-acyl-sn-glycerol-3-phosphate acyltransferase beta (Agpat2, Q8K3K7); Glycerol-3-phosphate dehydrogenase [NAD(+)], cytoplasmic (Gpd1, P13707)

Metabolites
Anteisoheneicosanoyl-CoA; Coenzyme A; DG(20:0/15:0/0:0); Dihydroxyacetone phosphate; Eicosanoyl-CoA; Glycerol 3-phosphate; Hydrogen Ion; LPA(20:0/0:0); NAD; NADH; PA(20:0/15:0); Pentadecanoyl-CoA; Phosphate; TG(20:0/15:0/a-21:0); Water

References
PMID 8944226, PMID 3027100, PMID 3755721, PMID 3015943, PMID 11792863, PMID 11138012, PMID 16141072